One subsystem of NT5004 (franciscozorrilla/melanie_screen_GEMs), a genome-scale metabolic model of an organism or community that the file does not name: 3 reactions and 3 genes.
The model file names no subsystems; reactions are grouped by the subsystem or pathway that their identifiers have in BiGG, VMH, KEGG or MetaCyc, so a group may be only a fragment of its pathway.

1. 2-oxoisovalerate dehydrogenase (acylating; 4-methyl-2-oxopentaoate), EC 1.2.1.25
   4-Methyl-2-oxopentanoate + Coenzyme A + Nicotinamide adenine dinucleotide → CO2 + Nicotinamide adenine dinucleotide - reduced + Isovaleryl-CoA  (cytosol)
   Genes: NZ_CP040530_1_1065 or NZ_CP040530_1_3022 or (NZ_CP040530_1_3021 and NZ_CP040530_1_3022) or (NZ_CP040530_1_1065 and NZ_CP040530_1_3021 and NZ_CP040530_1_3022)

2. 2-oxoisovalerate dehydrogenase (acylating; 3-methyl-2-oxobutanoate), EC 1.2.1.25
   3-Methyl-2-oxobutanoate + Coenzyme A + Nicotinamide adenine dinucleotide → CO2 + Nicotinamide adenine dinucleotide - reduced + Isobutyryl-CoA  (cytosol)
   Genes: NZ_CP040530_1_1065 or NZ_CP040530_1_3022 or (NZ_CP040530_1_3021 and NZ_CP040530_1_3022) or (NZ_CP040530_1_1065 and NZ_CP040530_1_3021 and NZ_CP040530_1_3022)

3. 2-oxoisovalerate dehydrogenase (acylating; 3-methyl-2-oxopentanoate), EC 1.2.1.25
   (S)-3-Methyl-2-oxopentanoate + Coenzyme A + Nicotinamide adenine dinucleotide → CO2 + Nicotinamide adenine dinucleotide - reduced + 2-Methylbutanoyl-CoA  (cytosol)
   Genes: NZ_CP040530_1_1065 or NZ_CP040530_1_3022 or (NZ_CP040530_1_3021 and NZ_CP040530_1_3022) or (NZ_CP040530_1_1065 and NZ_CP040530_1_3021 and NZ_CP040530_1_3022)

Genes: NZ_CP040530_1_1065, NZ_CP040530_1_3022, NZ_CP040530_1_3021

Subsystem: Valine, leucine and isoleucine degradation